Pyruvate metabolism in Limosilactobacillus fermentum
Subsystem of Lactobacillus fermentum strain 39 (Tjmoutinho/Lactobacillus), a genome-scale metabolic model of Limosilactobacillus fermentum. It holds 7 reactions and 13 genes.
The model file names no subsystems; reactions are grouped by the subsystem or pathway that their identifiers have in BiGG, VMH, KEGG or MetaCyc, so a group may be only a fragment of its pathway.

- 2 Cytochrome c3+ + D-Lactate ⇌ Pyruvate + 2 H+ + 2 Cytochrome c2+ in the cytosol. (R)-Lactate:ferricytochrome-c 2-oxidoreductase (EC 1.1.2.4), encoded by 1613__SBML_DOT-SBML_DOT__peg_._1138 or 1613__SBML_DOT-SBML_DOT__peg_._558 or 1613__SBML_DOT-SBML_DOT__peg_._684.
- NAD + D-Lactate ⇌ NADH + Pyruvate + H+ in the cytosol. (R)-Lactate:NAD+ oxidoreductase (EC 1.1.1.28), encoded by (1613__SBML_DOT-SBML_DOT__peg_._1138 or 1613__SBML_DOT-SBML_DOT__peg_._558 or 1613__SBML_DOT-SBML_DOT__peg_._684) or (1613__SBML_DOT-SBML_DOT__peg_._1138 or 1613__SBML_DOT-SBML_DOT__peg_._558 or 1613__SBML_DOT-SBML_DOT__peg_._684).
- 2 Cytochrome c3+ + L-Lactate ⇌ Pyruvate + 2 H+ + 2 Cytochrome c2+ in the cytosol. (S)-Lactate:ferricytochrome-c 2-oxidoreductase (EC 1.1.2.3), encoded by 1613__SBML_DOT-SBML_DOT__peg_._1031 or 1613__SBML_DOT-SBML_DOT__peg_._152 or 1613__SBML_DOT-SBML_DOT__peg_._220 or 1613__SBML_DOT-SBML_DOT__peg_._515 or 1613__SBML_DOT-SBML_DOT__peg_._633.
- Oxaloacetate + H+ → CO2 + Pyruvate in the cytosol. oxaloacetate carboxy-lyase (pyruvate-forming) (EC 1.1.1.38, 1.1.1.40, 4.1.1.112), encoded by 1613__SBML_DOT-SBML_DOT__peg_._1203.
- NAD + L-Malate → NADH + CO2 + Pyruvate in the cytosol. (S)-malate:NAD+ oxidoreductase (decarboxylating) (EC 1.1.1.38, 1.1.1.39), encoded by 1613__SBML_DOT-SBML_DOT__peg_._1508.
- PPi + Acetate ⇌ Phosphate + Acetylphosphate in the cytosol. diphosphate:acetate phosphotransferase (EC 2.7.2.12), encoded by 1613__SBML_DOT-SBML_DOT__peg_._262 or 1613__SBML_DOT-SBML_DOT__peg_._921.
- L-Lactate ⇌ Formate + Acetaldehyde in the cytosol. (S)-lactate acetaldehyde-lyase (formate-forming) (EC 4.1.2.36), encoded by 1613__SBML_DOT-SBML_DOT__peg_._1316.

Genes: 1613__SBML_DOT-SBML_DOT__peg_._1138, 1613__SBML_DOT-SBML_DOT__peg_._558, 1613__SBML_DOT-SBML_DOT__peg_._684, 1613__SBML_DOT-SBML_DOT__peg_._1203, 1613__SBML_DOT-SBML_DOT__peg_._1031, 1613__SBML_DOT-SBML_DOT__peg_._152, 1613__SBML_DOT-SBML_DOT__peg_._220, 1613__SBML_DOT-SBML_DOT__peg_._515, 1613__SBML_DOT-SBML_DOT__peg_._633, 1613__SBML_DOT-SBML_DOT__peg_._1508, 1613__SBML_DOT-SBML_DOT__peg_._262, 1613__SBML_DOT-SBML_DOT__peg_._921, 1613__SBML_DOT-SBML_DOT__peg_._1316